One subsystem of P2_C2 (Mvgnu/glyclact), a genome-scale metabolic model of an organism or community that the file does not name: 20 reactions and 18 genes.
The model file names no subsystems; reactions are grouped by the subsystem or pathway that their identifiers have in BiGG, VMH, KEGG or MetaCyc, so a group may be only a fragment of its pathway.

1. L 3 aminoisobutyrate transaminase
   L-Alanine + (S)-Methylmalonate semialdehyde ⇌ L-3-Amino-isobutanoate + Pyruvate  (cytosol)

2. 2-aceto-2-hydroxybutanoate synthase, EC 2.2.1.6
   2-Oxobutanoate + H+ + Pyruvate → (S)-2-Aceto-2-hydroxybutanoate + CO2  (cytosol)
   Genes: IIHBOHIA_00995 or IIHBOHIA_00996
   Rhea 27654, 27655; KEGG R08648; MetaNetX MNXR95260

3. Ketol-acid reductoisomerase (2-Acetolactate), EC 1.1.1.86
   (S)-2-Aceto-2-hydroxybutanoate + H+ + NADPH ⇌ (R)-2,3-Dihydroxy-3-methylpentanoate + NADP+  (cytosol)
   Genes: IIHBOHIA_00997
   Rhea 13493, 13494; MetaNetX MNXR100902

4. Dihydroxy-acid dehydratase (2,3-dihydroxy-3-methylpentanoate), EC 4.2.1.9
   (R)-2,3-Dihydroxy-3-methylpentanoate → (S)-3-Methyl-2-oxopentanoate + H2O  (cytosol)
   Genes: IIHBOHIA_00983 or IIHBOHIA_00985
   Rhea 27694, 27695; KEGG R05070; MetaNetX MNXR97359

5. Isoleucine transaminase, EC 2.6.1.42
   2-Oxoglutarate + L-Isoleucine ⇌ (S)-3-Methyl-2-oxopentanoate + L-Glutamate  (cytosol)
   Genes: IIHBOHIA_01002 or IIHBOHIA_01565
   Rhea 24801, 24802; KEGG R02199; MetaNetX MNXR96228

6. Leucine transaminase, EC 2.6.1.42, 2.6.1.6, 2.6.1.67
   2-Oxoglutarate + L-Leucine ⇌ 4-Methyl-2-oxopentanoate + L-Glutamate  (cytosol)
   Genes: IIHBOHIA_01002 or IIHBOHIA_01565
   Rhea 18321, 18322; KEGG R01090; MetaNetX MNXR96229

7. Valine transaminase, EC 2.6.1.42, 2.6.1.6
   2-Oxoglutarate + L-Valine ⇌ 3-Methyl-2-oxobutanoate + L-Glutamate  (cytosol)
   Genes: IIHBOHIA_01002 or IIHBOHIA_01565
   Rhea 24813, 24814; KEGG R01214; MetaNetX MNXR96230

8. 2-isopropylmalate synthase, EC 2.3.3.13
   3-Methyl-2-oxobutanoate + Acetyl-CoA + H2O → 3-Carboxy-3-hydroxy-4-methylpentanoate + CoA + H+  (cytosol)
   Genes: IIHBOHIA_01004 or IIHBOHIA_01332 or IIHBOHIA_03638
   Rhea 21524, 21525; KEGG R01213; MetaNetX MNXR100879

9. 2-isopropylmalate hydratase, EC 4.2.1.33
   2-Isopropylmaleate + H2O ⇌ 3-Carboxy-3-hydroxy-4-methylpentanoate  (cytosol)
   Genes: IIHBOHIA_03182 and IIHBOHIA_03183
   Rhea 16293, 16294; KEGG R03968; MetaNetX MNXR100826

10. Valine-pyruvate aminotransferase, EC 2.6.1.66
   3-Methyl-2-oxobutanoate + L-Alanine ⇌ Pyruvate + L-Valine  (cytosol)
   Genes: IIHBOHIA_02379 or IIHBOHIA_02433
   Rhea 22912, 22913; KEGG R01215; MetaNetX MNXR105217

11. Acetolactate synthase, EC 2.2.1.6
   H+ + 2 Pyruvate → (S)-2-Acetolactate + CO2  (cytosol)
   Genes: IIHBOHIA_00995 and IIHBOHIA_00996
   Rhea 25249, 25250; KEGG R00226; MetaNetX MNXR95271

12. Ketol-acid reductoisomerase (2,3-dihydroxy-3-methylbutanoate), EC 1.1.1.383, 1.1.1.86
   (R)-2,3-Dihydroxy-3-methylbutanoate + NADP+ ⇌ (S)-2-Acetolactate + H+ + NADPH  (cytosol)
   Genes: IIHBOHIA_00997
   Rhea 22068, 22069; KEGG R04439; MetaNetX MNXR97523

13. 3-hydroxyisobutyryl-CoA hydrolase, EC 3.1.2.4
   (S)-3-Hydroxyisobutyryl-CoA + H2O → 3-Hydroxy-2-methylpropanoate + CoA + H+  (cytosol)
   MetaNetX MNXR137943

14. Acyl CoA dehydrogenase  isobutyryl CoA, EC 1.3.99.2
   2 Isobutyryl-CoA + O2 → 2 2-Methylprop-2-enoyl-CoA + 2 H2O  (cytosol)
   Genes: IIHBOHIA_03153
   MetaNetX MNXR95362

15. Dihydroxy-acid dehydratase (2,3-dihydroxy-3-methylbutanoate), EC 4.2.1.9
   (R)-2,3-Dihydroxy-3-methylbutanoate → 3-Methyl-2-oxobutanoate + H2O  (cytosol)
   Genes: IIHBOHIA_00983 or IIHBOHIA_00985
   Rhea 24809, 24810; KEGG R04441; MetaNetX MNXR97358

16. 3-isopropylmalate dehydrogenase, EC 1.1.1.85
   3-Carboxy-2-hydroxy-4-methylpentanoate + NAD+ → 3-Carboxy-4-methyl-2-oxopentanoate + H+ + NADH  (cytosol)
   Genes: IIHBOHIA_01001
   Rhea 10892, 10893; KEGG R04426; MetaNetX MNXR100878

17. 2-Oxo-4-methyl-3-carboxypentanoate decarboxylation, EC 1.1.1.85
   3-Carboxy-4-methyl-2-oxopentanoate + H+ → 4-Methyl-2-oxopentanoate + CO2  (cytosol)
   Genes: none (spontaneous)
   Rhea 25078, 25079; KEGG R01652; MetaNetX MNXR102180

18. 3-isopropylmalate dehydratase, EC 4.2.1.33
   3-Carboxy-2-hydroxy-4-methylpentanoate ⇌ 2-Isopropylmaleate + H2O  (cytosol)
   Genes: IIHBOHIA_03182 and IIHBOHIA_03183
   Rhea 10676, 10677; KEGG R04001; MetaNetX MNXR100827

19. Methylmalonate semialdehyde dehydrogenase, EC 1.2.1.27
   2-Methyl-3-oxopropanoate + CoA + NAD+ → CO2 + NADH + Propanoyl-CoA  (cytosol)
   Genes: IIHBOHIA_01141
   KEGG R00922; MetaNetX MNXR101662

20. L-threonine deaminase, EC 4.3.1.19
   L-Threonine → 2-Oxobutanoate + Ammonium  (cytosol)
   Genes: IIHBOHIA_00770
   Rhea 22108, 22109; KEGG R00996; MetaNetX MNXR104714

Subsystem: Valine, leucine, and isoleucine metabolism